Path2Models BMID000000142237: Benzoate degradation
Organism: Tetrapisispora phaffii (strain ATCC 24235 / CBS 4417 / NBRC 1672 / NRRL Y-8282 / UCD 70-5)
1 reaction and 1 gene.
The model assigns no subsystems; reactions are grouped by the KEGG pathway of their KEGG reaction, so a group may be only a fragment of its pathway. Arrows are two-way because the pipeline did not curate directions.

- CoA + acetoacetyl-CoA(4-) ⇌ 2 acetyl-CoA(4-) in the intracellular. Acetyl-CoA:acetyl-CoA C-acetyltransferase (EC 2.3.1.16, 2.3.1.9), encoded by ERG10 [TPHA_0C01800].